Methionine and cysteine metabolism in Clostridium botulinum E1 str. 'BoNT E Beluga'
Subsystem of AGORA 1.03 Clostridium botulinum E1 str. 'BoNT E Beluga', a genome-scale metabolic model of Clostridium botulinum E1 str. 'BoNT E Beluga'. It holds 17 reactions and 20 genes.

1. Adenosylhomocysteinase (AHC)
   S-Adenosyl-L-homocysteine + H2O ⇌ Adenosine + L-homocysteine  (cytosol)
   Genes: ((g.2143.peg.156)) or ((g.2143.peg.705))

2. O-Acetyl-L-homoserine acetate-lyase (AHSERL3)
   O-Acetyl-L-homoserine + Reduced thioredoxin + thiosulfate(2-) ⇌ acetate + H+ + L-homocysteine + Sulfite + Oxidized thioredoxin  (cytosol)
   Genes: 536233.3.peg.3324

3. cysteine synthase (Thiosulfate) (CYSS3r)
   O-Acetyl-L-serine + Reduced thioredoxin + thiosulfate(2-) ⇌ acetate + L-cysteine + H+ + Sulfite + Oxidized thioredoxin  (cytosol)
   Genes: 536233.3.peg.2145 or 536233.3.peg.423

4. Methionine Synthase (METS), EC 2.1.1.13
   5-Methyltetrahydrofolate + L-homocysteine → H+ + L-methionine + 5,6,7,8-Tetrahydrofolate  (cytosol)
   Genes: 536233.3.peg.754

5. Methionine Adenosyltransferase (METAT), EC 2.5.1.6
   ATP + H2O + L-methionine → S-Adenosyl-L-methionine + phosphate + Diphosphate  (cytosol)
   Genes: g.2143.peg.2259

6. 5 methyltetrahydropteroyltriglutamate homocysteine S methyltransferase (MTHPTGHM)
   5 Methyltetrahydropteroyltri L glutamate + L-homocysteine → L-methionine + Tetrahydropteroyltri L glutamate  (cytosol)
   Genes: 536233.3.peg.753

7. S-adenosylhomocysteine nucleosidase reversible (AHCYSNS_r), EC 3.2.2.9
   S-Adenosyl-L-homocysteine + H2O ⇌ Adenine + S-Ribosyl-L-homocysteine  (cytosol)
   Genes: (g.2143.peg.3695 or g.2143.peg.3580) and (g.2143.peg.3580 or g.2143.peg.3695)

8. S-ribosylhomocysteine cleavage enzyme (RHCCE), EC 4.4.1.21
   S-Ribosyl-L-homocysteine → 4,5-dihydroxy-2,3-pentanedione + L-homocysteine  (cytosol)
   Genes: g.2143.peg.3443

9. homoserine O-trans-acetylase (HSERTA), EC 2.3.1.31
   Acetyl-CoA + L-homoserine ⇌ O-Acetyl-L-homoserine + CoA  (cytosol)
   Genes: g.2143.peg.3245

10. O-acetylhomoserine (thiol)-lyase (AHSERL2), EC 2.5.1.49
   O-Acetyl-L-homoserine + Hydrogen sulfide → acetate + H+ + L-homocysteine  (cytosol)
   Genes: 536233.3.peg.3324

11. homoserine O-succinyltransferase (HSST), EC 2.3.1.46
   L-homoserine + Succinyl-CoA → CoA + O-Succinyl-L-homoserine  (cytosol)
   Genes: 536233.3.peg.679

12. O-succinylhomoserine lyase (H2S), irreversible (SHSL2), EC 2.5.1.-, 2.5.1.48
   Hydrogen sulfide + O-Succinyl-L-homoserine → H+ + L-homocysteine + Succinate  (cytosol)
   Genes: g.2143.peg.2545

13. 3-Mercaptolactate:NAD+ Oxidoreductase (MCLOR)
   3-Mercaptolactate + NAD+ ⇌ H+ + 3-mercaptopyruvate + NADH  (cytosol)
   Genes: g.2143.peg.3367 or g.2143.peg.557

14. 3-Mercaptopyruvate Sulfurtransferase (MCPST), EC 2.8.1.2
   hydrogen cyanide + 3-mercaptopyruvate → H+ + pyruvate + thiocyanate  (cytosol)
   Genes: g.2143.peg.2195

15. Serine acetyltransferase (EC 2.3.1.30) (SERATi)
   Acetyl-CoA + L-serine → O-Acetyl-L-serine + CoA  (cytosol)
   Genes: 536233.3.peg.424

16. cysteine synthase (CYSS), EC 2.5.1.47, 2.5.1.65
   O-Acetyl-L-serine + Hydrogen sulfide → acetate + L-cysteine + H+  (cytosol)
   Genes: 536233.3.peg.2145 or 536233.3.peg.423

17. L-Serine Ammonia-Lyase Ec:4.3.1.17 (r0060)
   L-serine → Ammonium + pyruvate  (cytosol)
   Genes: (g.2143.peg.3018) and (g.2143.peg.3604)